One subsystem of AGORA2 Helicobacter pylori GAM201Ai, a genome-scale metabolic model of Helicobacter pylori GAM201Ai, version 2.01: 211 reactions.
Reactions are grouped by the subsystem they have in other AGORA2 strains.

1. 7-Aminoclonazepam diffusion extracellular to periplasm
   7-Aminoclonazepam [extracellular] <-> 7-Aminoclonazepam [periplasm]

2. 7-Aminoclonazepam transport, reversible, hypothetical reaction, periplasmatic
   7-Aminoclonazepam [periplasm] <-> 7-Aminoclonazepam [cytoplasm]

3. acetoacetate diffusion extracellular to periplasm
   Acetoacetate [extracellular] <-> Acetoacetate [periplasm]

4. Acetoacetate Transport via Proton Symport, periplasmatic
   Acetoacetate [periplasm] + H+ [periplasm] <-> Acetoacetate [cytoplasm] + H+ [cytoplasm]

5. acetate diffusion extracellular to periplasm
   Acetate [extracellular] <-> Acetate [periplasm]

6. acetate transporter, periplasmatic
   Acetate [periplasm] <-> Acetate [cytoplasm]

7. Adenosylcobalamin diffusion extracellular to periplasm
   Adenosylcobalamin [extracellular] <-> Adenosylcobalamin [periplasm]

8. Adenosylcobalamin transport via ABC system, periplasmatic
   Adenosylcobalamin [periplasm] + ATP [cytoplasm] + H2O [cytoplasm] -> Adenosylcobalamin [cytoplasm] + ADP [cytoplasm] + H+ [cytoplasm] + phosphate [cytoplasm]

9. 2-Oxoglutarate diffusion extracellular to periplasm
   2-Oxoglutarate [extracellular] <-> 2-Oxoglutarate [periplasm]

10. 2-oxoglutarate reversible transport via symport, periplasmatic
   2-Oxoglutarate [periplasm] + H+ [periplasm] <-> 2-Oxoglutarate [cytoplasm] + H+ [cytoplasm]

11. L-alanyl-L-aspartate diffusion extracellular to periplasm
   L-alanyl-L-aspartate [extracellular] <-> L-alanyl-L-aspartate [periplasm]

12. L-alanyl-L-aspartate transport via ABC system, periplasmatic
   L-alanyl-L-aspartate [periplasm] + ATP [cytoplasm] + H2O [cytoplasm] -> ADP [cytoplasm] + L-alanyl-L-aspartate [cytoplasm] + H+ [cytoplasm] + phosphate [cytoplasm]

13. L-alanyl-L-glutamine diffusion extracellular to periplasm
   L-alanyl-L-glutamine [extracellular] <-> L-alanyl-L-glutamine [periplasm]

14. L-alanyl-L-glutamine transport via ABC system, periplasmatic
   L-alanyl-L-glutamine [periplasm] + ATP [cytoplasm] + H2O [cytoplasm] -> ADP [cytoplasm] + L-alanyl-L-glutamine [cytoplasm] + H+ [cytoplasm] + phosphate [cytoplasm]

15. L-alanyl-L-glutamate diffusion extracellular to periplasm
   L-alanyl-L-glutamate [extracellular] <-> L-alanyl-L-glutamate [periplasm]

16. L-alanyl-L-glutamate transport via ABC system, periplasmatic
   L-alanyl-L-glutamate [periplasm] + ATP [cytoplasm] + H2O [cytoplasm] -> ADP [cytoplasm] + L-alanyl-L-glutamate [cytoplasm] + H+ [cytoplasm] + phosphate [cytoplasm]

17. L-alanylglycine diffusion extracellular to periplasm
   L-alanylglycine [extracellular] <-> L-alanylglycine [periplasm]

18. L-alanylglycine transport via ABC system, periplasmatic
   L-alanylglycine [periplasm] + ATP [cytoplasm] + H2O [cytoplasm] -> ADP [cytoplasm] + L-alanylglycine [cytoplasm] + H+ [cytoplasm] + phosphate [cytoplasm]

19. L-alanyl-L-histidine diffusion extracellular to periplasm
   L-alanyl-L-histidine [extracellular] <-> L-alanyl-L-histidine [periplasm]

20. L-alanyl-L-histidine transport via ABC system, periplasmatic
   L-alanyl-L-histidine [periplasm] + ATP [cytoplasm] + H2O [cytoplasm] -> ADP [cytoplasm] + L-alanyl-L-histidine [cytoplasm] + H+ [cytoplasm] + phosphate [cytoplasm]

21. L-alanyl-L-leucine diffusion extracellular to periplasm
   L-alanyl-L-leucine [extracellular] <-> L-alanyl-L-leucine [periplasm]

22. L-alanyl-L-leucine transport via ABC system, periplasmatic
   L-alanyl-L-leucine [periplasm] + ATP [cytoplasm] + H2O [cytoplasm] -> ADP [cytoplasm] + L-alanyl-L-leucine [cytoplasm] + H+ [cytoplasm] + phosphate [cytoplasm]

23. L-alanyl-L-threonine diffusion extracellular to periplasm
   L-alanyl-L-threonine [extracellular] <-> L-alanyl-L-threonine [periplasm]

24. L-alanyl-L-threonine transport via ABC system, periplasmatic
   L-alanyl-L-threonine [periplasm] + ATP [cytoplasm] + H2O [cytoplasm] -> ADP [cytoplasm] + L-alanyl-L-threonine [cytoplasm] + H+ [cytoplasm] + phosphate [cytoplasm]

25. L-alanine diffusion extracellular to periplasm
   L-alanine [extracellular] <-> L-alanine [periplasm]

26. L-Alanine Reversible Transport via Proton Symport, periplasmatic
   L-alanine [periplasm] + H+ [periplasm] <-> L-alanine [cytoplasm] + H+ [cytoplasm]

27. 7-Amino Nitrozepam diffusion extracellular to periplasm
   7-Amino Nitrozepam [extracellular] <-> 7-Amino Nitrozepam [periplasm]

28. 7-Amino Nitrozepam transport, reversible, hypothetical reaction, periplasmatic
   7-Amino Nitrozepam [periplasm] <-> 7-Amino Nitrozepam [cytoplasm]

29. L-arginine diffusion extracellular to periplasm
   L-arginine [extracellular] <-> L-arginine [periplasm]

30. L arginine transport in via proton symport, periplasmatic
   L-arginine [periplasm] + H+ [periplasm] -> L-arginine [cytoplasm] + H+ [cytoplasm]

31. L-asparagine diffusion extracellular to periplasm
   L-asparagine [extracellular] <-> L-asparagine [periplasm]

32. L-asparagine reversible transport via proton symport, periplasmatic
   L-asparagine [periplasm] + H+ [periplasm] <-> L-asparagine [cytoplasm] + H+ [cytoplasm]

33. L-aspartate diffusion extracellular to periplasm
   L-aspartate [extracellular] <-> L-aspartate [periplasm]

34. L-aspartate reversible transport via proton symport, periplasmatic
   L-aspartate [periplasm] + H+ [periplasm] <-> L-aspartate [cytoplasm] + H+ [cytoplasm]

35. Biotin diffusion extracellular to periplasm
   Biotin [extracellular] <-> Biotin [periplasm]

36. butyrate diffusion extracellular to periplasm
   Butyrate [extracellular] <-> Butyrate [periplasm]

37. Butyrate Transport via Proton Symport, Reversible, periplasmatic
   Butyrate [periplasm] + H+ [periplasm] <-> Butyrate [cytoplasm] + H+ [cytoplasm]

38. Benzamide transport via proton symport, periplasm
   Benzamide [periplasm] + H+ [periplasm] <-> Benzamide [cytoplasm] + H+ [cytoplasm]

39. beta-glucuronidase reaction product export Benzoate, periplasmatic
   benzoate [cytoplasm] -> benzoate [periplasm]

40. benzoate diffusion extracellular to periplasm
   benzoate [extracellular] <-> benzoate [periplasm]

41. chenodeoxycholate diffusion extracellular to periplasm
   chenodeoxycholate [extracellular] <-> chenodeoxycholate [periplasm]

42. calcium(2+) diffusion extracellular to periplasm, EC 3.6.3.8
   calcium(2+) [extracellular] <-> calcium(2+) [periplasm]

43. Calcium transport via proton antiport, irreversible, periplasmatic
   calcium(2+) [periplasm] + H+ [cytoplasm] -> calcium(2+) [cytoplasm] + H+ [periplasm]

44. L-cysteinylglycine diffusion extracellular to periplasm
   L-cysteinylglycine [extracellular] <-> L-cysteinylglycine [periplasm]

45. L-cysteinylglycine transport via ABC system, periplasmatic
   ATP [cytoplasm] + L-cysteinylglycine [periplasm] + H2O [cytoplasm] -> ADP [cytoplasm] + L-cysteinylglycine [cytoplasm] + H+ [cytoplasm] + phosphate [cytoplasm]

46. Chloramphenicol diffusion extracellular to periplasm
   Chloramphenicol [extracellular] <-> Chloramphenicol [periplasm]

47. Chloramphenicol transport, reversible, hypothetical reaction, periplasmatic
   Chloramphenicol [periplasm] <-> Chloramphenicol [cytoplasm]

48. Cholate diffusion extracellular to periplasm
   Cholate [extracellular] <-> Cholate [periplasm]

49. Chloride diffusion extracellular to periplasm
   Chloride [extracellular] <-> Chloride [periplasm]

50. Major Facilitator(MFS) TCDB:2.A.1.14.6, periplasmatic
   Chloride [periplasm] <-> Chloride [cytoplasm]

51. carbon dioxide diffusion extracellular to periplasm
   CO2 [extracellular] <-> CO2 [periplasm]

52. CO2 Transporter via Diffusion, periplasmatic
   CO2 [periplasm] <-> CO2 [cytoplasm]

53. Co2+ diffusion extracellular to periplasm
   Co2+ [extracellular] <-> Co2+ [periplasm]

54. cobalt transport in/out via permease (no H+), periplasmatic
   Co2+ [cytoplasm] <-> Co2+ [periplasm]

55. Cu2+ diffusion extracellular to periplasm
   Cu2+ [extracellular] <-> Cu2+ [periplasm]

56. Copper transport via ABC system, periplasmatic
   ATP [cytoplasm] + Cu2+ [periplasm] + H2O [cytoplasm] -> ADP [cytoplasm] + Cu2+ [cytoplasm] + H+ [cytoplasm] + phosphate [cytoplasm]

57. L-cysteine diffusion extracellular to periplasm
   L-cysteine [extracellular] <-> L-cysteine [periplasm]

58. L-cysteine reversible transport via proton symport, periplasmatic
   L-cysteine [periplasm] + H+ [periplasm] <-> L-cysteine [cytoplasm] + H+ [cytoplasm]

59. Clonazepam diffusion extracellular to periplasm
   Clonazepam [extracellular] <-> Clonazepam [periplasm]

60. Clonazepam transport, reversible, hypothetical reaction, periplasmatic
   Clonazepam [periplasm] <-> Clonazepam [cytoplasm]

61. deoxycholic acid diffusion extracellular to periplasm
   deoxycholic acid [extracellular] <-> deoxycholic acid [periplasm]

62. glycochenodeoxycholate diffusion extracellular to periplasm
   glycochenodeoxycholate [extracellular] <-> glycochenodeoxycholate [periplasm]

63. Fe2+ diffusion extracellular to periplasm
   Fe2+ [extracellular] <-> Fe2+ [periplasm]

64. iron (II) transport via ABC system, periplasmatic
   ATP [cytoplasm] + Fe2+ [periplasm] + H2O [cytoplasm] -> ADP [cytoplasm] + Fe2+ [cytoplasm] + H+ [cytoplasm] + phosphate [cytoplasm]

65. Fe3+ diffusion extracellular to periplasm
   Fe3+ [extracellular] <-> Fe3+ [periplasm]

66. iron (III) transport via ABC system, periplasmatic, EC 3.6.3.30
   ATP [cytoplasm] + Fe3+ [periplasm] + H2O [cytoplasm] -> ADP [cytoplasm] + Fe3+ [cytoplasm] + H+ [cytoplasm] + phosphate [cytoplasm]

67. Folate diffusion extracellular to periplasm
   Folate [extracellular] <-> Folate [periplasm]

68. FOLt, periplasmatic
   Folate [periplasm] + H+ [periplasm] <-> Folate [cytoplasm] + H+ [cytoplasm]

69. Fumarate diffusion extracellular to periplasm
   Fumarate [extracellular] <-> Fumarate [periplasm]

70. fumarate reversible transport via symport, periplasmatic
   Fumarate [periplasm] + H+ [periplasm] <-> Fumarate [cytoplasm] + H+ [cytoplasm]

71. D-Galactose diffusion extracellular to periplasm
   D-Galactose [extracellular] <-> D-Galactose [periplasm]

72. D-Galactose Transport via Proton Symport, periplasmatic
   D-Galactose [periplasm] + 2 H+ [periplasm] <-> D-Galactose [cytoplasm] + 2 H+ [cytoplasm]

73. Glycocholate diffusion extracellular to periplasm
   glycocholate [extracellular] <-> glycocholate [periplasm]

74. D-gluconate diffusion extracellular to periplasm
   D-gluconate [extracellular] <-> D-gluconate [periplasm]

75. D-gluconate transport via proton symport, reversible, periplasmatic
   D-gluconate [periplasm] + H+ [periplasm] <-> D-gluconate [cytoplasm] + H+ [cytoplasm]

76. D-glucose diffusion extracellular to periplasm
   D-glucose [extracellular] <-> D-glucose [periplasm]

77. D-glucose transport in via proton symport, periplasmatic
   D-glucose [periplasm] + H+ [periplasm] -> D-glucose [cytoplasm] + H+ [cytoplasm]

78. L-glutamine diffusion extracellular to periplasm
   L-glutamine [extracellular] <-> L-glutamine [periplasm]

79. L-glutamate diffusion extracellular to periplasm
   L-glutamate [extracellular] <-> L-glutamate [periplasm]

80. Na+/glutamate symport (reversible), periplasmatic
   L-glutamate [periplasm] + Sodium [periplasm] <-> L-glutamate [cytoplasm] + Sodium [cytoplasm]

81. Glycyl-L-asparagine diffusion extracellular to periplasm
   Glycyl-L-asparagine [extracellular] <-> Glycyl-L-asparagine [periplasm]

82. Glycyl-L-asparagine transport via ABC system, periplasmatic
   ATP [cytoplasm] + Glycyl-L-asparagine [periplasm] + H2O [cytoplasm] -> ADP [cytoplasm] + Glycyl-L-asparagine [cytoplasm] + H+ [cytoplasm] + phosphate [cytoplasm]

83. Glycyl-L-aspartate diffusion extracellular to periplasm
   Glycyl-L-aspartate [extracellular] <-> Glycyl-L-aspartate [periplasm]

84. Glycyl-L-aspartate transport via ABC system, periplasmatic
   ATP [cytoplasm] + Glycyl-L-aspartate [periplasm] + H2O [cytoplasm] -> ADP [cytoplasm] + Glycyl-L-aspartate [cytoplasm] + H+ [cytoplasm] + phosphate [cytoplasm]

85. glycine betaine diffusion extracellular to periplasm
   glycine betaine [extracellular] <-> glycine betaine [periplasm]

86. Glycine betaine transport via ABC system, periplasmatic
   ATP [cytoplasm] + glycine betaine [periplasm] + H2O [cytoplasm] -> ADP [cytoplasm] + glycine betaine [cytoplasm] + H+ [cytoplasm] + phosphate [cytoplasm]

87. Gly-Cys diffusion extracellular to periplasm
   Gly-Cys [extracellular] <-> Gly-Cys [periplasm]

88. Gly-Cys ABC transporter, periplasmatic
   ATP [cytoplasm] + Gly-Cys [periplasm] + H2O [cytoplasm] -> ADP [cytoplasm] + Gly-Cys [cytoplasm] + H+ [cytoplasm] + phosphate [cytoplasm]

89. Glycerol diffusion extracellular to periplasm
   Glycerol [extracellular] <-> Glycerol [periplasm]

90. Glycerol Transport via Channel, periplasmatic
   Glycerol [cytoplasm] <-> Glycerol [periplasm]

91. Glycyl-L-glutamine diffusion extracellular to periplasm
   Glycyl-L-glutamine [extracellular] <-> Glycyl-L-glutamine [periplasm]

92. Glycyl-L-glutamine transport via ABC system, periplasmatic
   ATP [cytoplasm] + Glycyl-L-glutamine [periplasm] + H2O [cytoplasm] -> ADP [cytoplasm] + Glycyl-L-glutamine [cytoplasm] + H+ [cytoplasm] + phosphate [cytoplasm]

93. Glycyl-L-glutamate diffusion extracellular to periplasm
   Glycyl-L-glutamate [extracellular] <-> Glycyl-L-glutamate [periplasm]

94. Glycyl-L-glutamate transport via ABC system, periplasmatic
   ATP [cytoplasm] + Glycyl-L-glutamate [periplasm] + H2O [cytoplasm] -> ADP [cytoplasm] + Glycyl-L-glutamate [cytoplasm] + H+ [cytoplasm] + phosphate [cytoplasm]

95. Glycylleucine diffusion extracellular to periplasm
   Glycylleucine [extracellular] <-> Glycylleucine [periplasm]

96. Transport of Glycylleucine by the Apical Pept1 Amino Acid Transporters, periplasmatic
   Glycylleucine [periplasm] + H+ [periplasm] -> Glycylleucine [cytoplasm] + H+ [cytoplasm]

97. Glycyl-L-methionine diffusion extracellular to periplasm
   Glycyl-L-methionine [extracellular] <-> Glycyl-L-methionine [periplasm]

98. Glycyl-L-methionine transport via ABC system, periplasmatic
   ATP [cytoplasm] + Glycyl-L-methionine [periplasm] + H2O [cytoplasm] -> ADP [cytoplasm] + Glycyl-L-methionine [cytoplasm] + H+ [cytoplasm] + phosphate [cytoplasm]

99. Glycylphenylalanine diffusion extracellular to periplasm
   Glycylphenylalanine [extracellular] <-> Glycylphenylalanine [periplasm]

100. Glycyl-L-phenylalanine transport via ABC system, periplasmatic
   ATP [cytoplasm] + Glycylphenylalanine [periplasm] + H2O [cytoplasm] -> ADP [cytoplasm] + Glycylphenylalanine [cytoplasm] + H+ [cytoplasm] + phosphate [cytoplasm]

101. Glycylproline diffusion extracellular to periplasm
   Glycylproline [extracellular] <-> Glycylproline [periplasm]

102. Glycyl-L-proline transport via ABC system, periplasmatic
   ATP [cytoplasm] + Glycylproline [periplasm] + H2O [cytoplasm] -> ADP [cytoplasm] + Glycylproline [cytoplasm] + H+ [cytoplasm] + phosphate [cytoplasm]

103. Glycyl-L-tyrosine diffusion extracellular to periplasm
   Glycyl-L-tyrosine [extracellular] <-> Glycyl-L-tyrosine [periplasm]

104. Glycyl-L-tyrosine transport via ABC system, periplasmatic
   ATP [cytoplasm] + Glycyl-L-tyrosine [periplasm] + H2O [cytoplasm] -> ADP [cytoplasm] + Glycyl-L-tyrosine [cytoplasm] + H+ [cytoplasm] + phosphate [cytoplasm]

105. Glycine diffusion extracellular to periplasm
   Glycine [extracellular] <-> Glycine [periplasm]

106. Water diffusion extracellular to periplasm
   H2O [extracellular] <-> H2O [periplasm]

107. H2O Transport via Diffusion, periplasmatic
   H2O [periplasm] <-> H2O [cytoplasm]

108. Hydrogen sulfide diffusion extracellular to periplasm
   Hydrogen sulfide [extracellular] <-> Hydrogen sulfide [periplasm]

109. h2s transport (diffusion), periplasmatic
   Hydrogen sulfide [periplasm] <-> Hydrogen sulfide [cytoplasm]

110. L-histidine diffusion extracellular to periplasm
   L-histidine [extracellular] <-> L-histidine [periplasm]

111. L-histidine reversible transport via proton symport, periplasmatic
   H+ [periplasm] + L-histidine [periplasm] <-> H+ [cytoplasm] + L-histidine [cytoplasm]

112. Hypoxanthine diffusion extracellular to periplasm
   Hypoxanthine [extracellular] <-> Hypoxanthine [periplasm]

113. Hypoxanthine Transport, periplasmatic
   Hypoxanthine [periplasm] <-> Hypoxanthine [cytoplasm]

114. proton diffusion extracellular to periplasm
   H+ [extracellular] <-> H+ [periplasm]

115. L-isoleucine diffusion extracellular to periplasm
   L-isoleucine [extracellular] <-> L-isoleucine [periplasm]

116. L-isoleucine reversible transport via proton symport, periplasmatic
   H+ [periplasm] + L-isoleucine [periplasm] <-> H+ [cytoplasm] + L-isoleucine [cytoplasm]

117. potassium diffusion extracellular to periplasm
   potassium [extracellular] <-> potassium [periplasm]

118. potassium transport via uniport reversible (facilitated diffusion), periplasmatic
   potassium [periplasm] <-> potassium [cytoplasm]

119. ZN2t4, periplasmatic
   H+ [periplasm] + potassium [periplasm] + Zinc [cytoplasm] <-> H+ [cytoplasm] + potassium [cytoplasm] + Zinc [periplasm]

120. Zinc diffusion extracellular to periplasm
   Zinc [extracellular] <-> Zinc [periplasm]

121. L-lactate diffusion extracellular to periplasm
   L-lactate [extracellular] <-> L-lactate [periplasm]

122. L-Lactate Reversible Transport via Proton Symport, periplasmatic
   H+ [periplasm] + L-lactate [periplasm] <-> H+ [cytoplasm] + L-lactate [cytoplasm]

123. L-leucine diffusion extracellular to periplasm
   L-leucine [extracellular] <-> L-leucine [periplasm]

124. L-leucine reversible transport via proton symport, periplasmatic
   H+ [periplasm] + L-leucine [periplasm] <-> H+ [cytoplasm] + L-leucine [cytoplasm]

125. L-lysine diffusion extracellular to periplasm
   L-lysine [extracellular] <-> L-lysine [periplasm]

126. L-lysine transport out via proton antiport (cytoplasm to extracellular), periplasmatic
   H+ [periplasm] + L-lysine [cytoplasm] -> H+ [cytoplasm] + L-lysine [periplasm]

127. Glycodeoxycholic Acid diffusion extracellular to periplasm
   Glycodeoxycholic Acid [extracellular] <-> Glycodeoxycholic Acid [periplasm]

128. (S)-malate(2-) diffusion extracellular to periplasm
   L-malate [extracellular] <-> L-malate [periplasm]

129. na1[c]/malate symporter, periplasmatic
   L-malate [periplasm] + Sodium [periplasm] <-> L-malate [cytoplasm] + Sodium [cytoplasm]

130. L-malate reversible transport via proton symport, periplasmatic
   H+ [periplasm] + L-malate [periplasm] <-> H+ [cytoplasm] + L-malate [cytoplasm]

131. L-methionyl-L-alanine diffusion extracellular to periplasm
   L-methionyl-L-alanine [extracellular] <-> L-methionyl-L-alanine [periplasm]

132. L-methionyl-L-alanine transport via ABC system, periplasmatic
   ATP [cytoplasm] + H2O [cytoplasm] + L-methionyl-L-alanine [periplasm] -> ADP [cytoplasm] + H+ [cytoplasm] + L-methionyl-L-alanine [cytoplasm] + phosphate [cytoplasm]

133. L-methionine-R-sulfoxide diffusion extracellular to periplasm
   L-methionine-R-sulfoxide [extracellular] <-> L-methionine-R-sulfoxide [periplasm]

134. L-methionine R-oxide transport via ABC system, periplasmatic
   ATP [cytoplasm] + H2O [cytoplasm] + L-methionine-R-sulfoxide [periplasm] -> ADP [cytoplasm] + H+ [cytoplasm] + L-methionine-R-sulfoxide [cytoplasm] + phosphate [cytoplasm]

135. L-Methionine Sulfoxide diffusion extracellular to periplasm
   L-Methionine Sulfoxide [extracellular] <-> L-Methionine Sulfoxide [periplasm]

136. L-methionine S-oxide transport via ABC system, periplasmatic
   ATP [cytoplasm] + H2O [cytoplasm] + L-Methionine Sulfoxide [periplasm] -> ADP [cytoplasm] + H+ [cytoplasm] + L-Methionine Sulfoxide [cytoplasm] + phosphate [cytoplasm]

137. D-Methionine diffusion extracellular to periplasm
   D-Methionine [extracellular] <-> D-Methionine [periplasm]

138. D-methionine transport via ABC system, periplasmatic
   ATP [cytoplasm] + H2O [cytoplasm] + D-Methionine [periplasm] -> ADP [cytoplasm] + H+ [cytoplasm] + D-Methionine [cytoplasm] + phosphate [cytoplasm]

139. L-methionine diffusion extracellular to periplasm
   L-methionine [extracellular] <-> L-methionine [periplasm]

140. L-methionine transport via ABC system, periplasmatic
   ATP [cytoplasm] + H2O [cytoplasm] + L-methionine [periplasm] -> ADP [cytoplasm] + H+ [cytoplasm] + L-methionine [cytoplasm] + phosphate [cytoplasm]

141. magnesium diffusion extracellular to periplasm
   magnesium [extracellular] <-> magnesium [periplasm]

142. magnesium transport via ABC system, periplasmatic
   ATP [cytoplasm] + H2O [cytoplasm] + magnesium [periplasm] -> ADP [cytoplasm] + H+ [cytoplasm] + magnesium [cytoplasm] + phosphate [cytoplasm]

143. magnesium transport in/out via permease (no H+), periplasmatic
   magnesium [cytoplasm] <-> magnesium [periplasm]

144. Menaquinone Secretion/ Uptake (Menaquinone 8), periplasmatic
   Menaquinone 8 [cytoplasm] <-> Menaquinone 8 [periplasm]

145. Menaquinone 8 diffusion extracellular to periplasm
   Menaquinone 8 [extracellular] <-> Menaquinone 8 [periplasm]

146. Mn2+ diffusion extracellular to periplasm
   Mn2+ [extracellular] <-> Mn2+ [periplasm]

147. manganese transport in via proton symport, periplasmatic
   H+ [periplasm] + Mn2+ [periplasm] -> H+ [cytoplasm] + Mn2+ [cytoplasm]

148. Sodium diffusion extracellular to periplasm
   Sodium [extracellular] <-> Sodium [periplasm]

149. Nicotinic acid transport by proton symport reversible, periplasmatic
   H+ [cytoplasm] + Nicotinate [cytoplasm] <-> H+ [periplasm] + Nicotinate [periplasm]

150. Nicotinate diffusion extracellular to periplasm
   Nicotinate [extracellular] <-> Nicotinate [periplasm]

151. nark, periplasmatic
   Nitrite [cytoplasm] -> Nitrite [periplasm]

152. Nitrite diffusion extracellular to periplasm
   Nitrite [extracellular] <-> Nitrite [periplasm]

153. sodium transport out via proton antiport, periplasmatic
   H+ [periplasm] + Sodium [cytoplasm] -> H+ [cytoplasm] + Sodium [periplasm]

154. Nicotinamide transport by proton symport reversible, periplasmatic
   H+ [cytoplasm] + Nicotinamide [cytoplasm] <-> H+ [periplasm] + Nicotinamide [periplasm]

155. Nicotinamide diffusion extracellular to periplasm
   Nicotinamide [extracellular] <-> Nicotinamide [periplasm]

156. Nitrosochloramphenicol diffusion extracellular to periplasm
   Nitrosochloramphenicol [extracellular] <-> Nitrosochloramphenicol [periplasm]

157. Nitrosochloramphenicol transport, reversible, hypothetical reaction, periplasmatic
   Nitrosochloramphenicol [periplasm] <-> Nitrosochloramphenicol [cytoplasm]

158. Transport of Ammonium ion, periplasmatic
   Ammonium [periplasm] <-> Ammonium [cytoplasm]

159. Ammonium diffusion extracellular to periplasm
   Ammonium [extracellular] <-> Ammonium [periplasm]

160. nickel diffusion extracellular to periplasm
   nickel [extracellular] <-> nickel [periplasm]

161. nickel transport via ABC system, periplasmatic
   ATP [cytoplasm] + H2O [cytoplasm] + nickel [periplasm] -> ADP [cytoplasm] + H+ [cytoplasm] + nickel [cytoplasm] + phosphate [cytoplasm]

162. Nitrazepam, Benzalin, Neozepam diffusion extracellular to periplasm
   Nitrazepam, Benzalin, Neozepam [extracellular] <-> Nitrazepam, Benzalin, Neozepam [periplasm]

163. Nitrazepam transport, reversible, hypothetical reaction, periplasmatic
   Nitrazepam, Benzalin, Neozepam [periplasm] <-> Nitrazepam, Benzalin, Neozepam [cytoplasm]

164. O2 transport in via diffusion, periplasmatic
   O2 [periplasm] -> O2 [cytoplasm]

165. O2 diffusion extracellular to periplasm
   O2 [extracellular] <-> O2 [periplasm]

166. Protoheme diffusion extracellular to periplasm
   Protoheme [extracellular] <-> Protoheme [periplasm]

167. Heme transport via ABC system, periplasmatic
   ATP [cytoplasm] + H2O [cytoplasm] + Protoheme [periplasm] -> ADP [cytoplasm] + H+ [cytoplasm] + Protoheme [cytoplasm] + phosphate [cytoplasm]

168. L-phenylalanine diffusion extracellular to periplasm
   L-phenylalanine [extracellular] <-> L-phenylalanine [periplasm]

169. L-phenylalanine reversible transport via proton symport, periplasmatic
   H+ [periplasm] + L-phenylalanine [periplasm] <-> H+ [cytoplasm] + L-phenylalanine [cytoplasm]

170. Pimelate diffusion extracellular to periplasm
   Pimelate [extracellular] <-> Pimelate [periplasm]

171. pimelate transport via diffusion, reversible, periplasmatic
   Pimelate [periplasm] <-> Pimelate [cytoplasm]

172. Transport of Orthophosphate, periplasmatic
   H+ [periplasm] + phosphate [periplasm] <-> H+ [cytoplasm] + phosphate [cytoplasm]

173. hydrogenphosphate diffusion extracellular to periplasm
   phosphate [extracellular] <-> phosphate [periplasm]

174. (R)-Pantothenate diffusion extracellular to periplasm
   (R)-Pantothenate [extracellular] <-> (R)-Pantothenate [periplasm]

175. Pantothenate sodium symporter, periplasmatic
   Sodium [periplasm] + (R)-Pantothenate [periplasm] -> Sodium [cytoplasm] + (R)-Pantothenate [cytoplasm]

176. Diphosphate export via proton symport, periplasmatic
   H+ [cytoplasm] + Diphosphate [cytoplasm] -> H+ [periplasm] + Diphosphate [periplasm]

177. Diphosphate diffusion extracellular to periplasm
   Diphosphate [extracellular] <-> Diphosphate [periplasm]

178. L-proline diffusion extracellular to periplasm
   L-proline [extracellular] <-> L-proline [periplasm]

179. Transport of Proline via Pat4, periplasmatic
   L-proline [periplasm] <-> L-proline [cytoplasm]

180. L-proline transport via ABC system, periplasmatic
   ATP [cytoplasm] + H2O [cytoplasm] + L-proline [periplasm] -> ADP [cytoplasm] + H+ [cytoplasm] + phosphate [cytoplasm] + L-proline [cytoplasm]

181. L proline transport in via proton symport, periplasmatic
   H+ [periplasm] + L-proline [periplasm] -> H+ [cytoplasm] + L-proline [cytoplasm]

182. Na+/Proline-L Symporter, periplasmatic
   Sodium [periplasm] + L-proline [periplasm] -> Sodium [cytoplasm] + L-proline [cytoplasm]

183. Putrescine diffusion extracellular to periplasm
   Putrescine [extracellular] <-> Putrescine [periplasm]

184. putrescine transport in via proton symport, periplasmatic
   H+ [periplasm] + Putrescine [periplasm] -> H+ [cytoplasm] + Putrescine [cytoplasm]

185. Pyridoxine diffusion extracellular to periplasm
   Pyridoxine [extracellular] <-> Pyridoxine [periplasm]

186. Pyridoxine transport via ECF transporter, periplasmatic
   ATP [cytoplasm] + H2O [cytoplasm] + Pyridoxine [periplasm] -> ADP [cytoplasm] + H+ [cytoplasm] + phosphate [cytoplasm] + Pyridoxine [cytoplasm]

187. pyruvate diffusion extracellular to periplasm
   Pyruvate [extracellular] <-> Pyruvate [periplasm]

188. Transport of Pyruvate Reversible via Proton Symport, periplasmatic
   H+ [periplasm] + Pyruvate [periplasm] <-> H+ [cytoplasm] + Pyruvate [cytoplasm]

189. Riboflavin diffusion extracellular to periplasm
   Riboflavin [extracellular] <-> Riboflavin [periplasm]

190. riboflavin transport in via proton symport reversible, periplasmatic
   H+ [periplasm] + Riboflavin [periplasm] <-> H+ [cytoplasm] + Riboflavin [cytoplasm]

191. L-serine diffusion extracellular to periplasm
   L-serine [extracellular] <-> L-serine [periplasm]

192. Major Facilitator (Mfs) Tcdb:2.A.18.8.1, periplasmatic
   H+ [periplasm] + L-serine [periplasm] -> H+ [cytoplasm] + L-serine [cytoplasm]

193. Major Facilitator (Mfs) Tcdb:2.A.1.44.1, periplasmatic
   L-serine [periplasm] <-> L-serine [cytoplasm]

194. sulfate diffusion extracellular to periplasm
   sulfate [extracellular] <-> sulfate [periplasm]

195. sulfate transport in via proton symport, periplasmatic
   H+ [periplasm] + sulfate [periplasm] <-> H+ [cytoplasm] + sulfate [cytoplasm]

196. Spermidine diffusion extracellular to periplasm
   Spermidine [extracellular] <-> Spermidine [periplasm]

197. spermidine transport via ABC system, periplasmatic, EC 3.6.3.31
   ATP [cytoplasm] + H2O [cytoplasm] + Spermidine [periplasm] -> ADP [cytoplasm] + H+ [cytoplasm] + phosphate [cytoplasm] + Spermidine [cytoplasm]

198. Succinate diffusion extracellular to periplasm
   Succinate [extracellular] <-> Succinate [periplasm]

199. succinate transport via proton symport, periplasmatic
   H+ [periplasm] + Succinate [periplasm] <-> H+ [cytoplasm] + Succinate [cytoplasm]

200. Taurine diffusion extracellular to periplasm
   Taurine [extracellular] <-> Taurine [periplasm]

201. Taurocholate diffusion extracellular to periplasm
   taurocholate [extracellular] <-> taurocholate [periplasm]

202. taurochenodeoxycholate diffusion extracellular to periplasm
   taurochenodeoxycholate [extracellular] <-> taurochenodeoxycholate [periplasm]

203. Taurodeoxycholic acid diffusion extracellular to periplasm
   Taurodeoxycholic acid [extracellular] <-> Taurodeoxycholic acid [periplasm]

204. Thiamin diffusion extracellular to periplasm
   Thiamin [extracellular] <-> Thiamin [periplasm]

205. Thiamine Transport in via Proton Antiport, periplasmatic
   H+ [cytoplasm] + Thiamin [periplasm] <-> H+ [periplasm] + Thiamin [cytoplasm]

206. Thymidine diffusion extracellular to periplasm
   Thymidine [extracellular] <-> Thymidine [periplasm]

207. Thymidine Transport in via Proton Symport Reversible, periplasmatic
   H+ [periplasm] + Thymidine [periplasm] <-> H+ [cytoplasm] + Thymidine [cytoplasm]

208. Urea diffusion extracellular to periplasm
   Urea [extracellular] <-> Urea [periplasm]

209. Urea Transport via Facilitate Diffusion, periplasmatic
   Urea [periplasm] <-> Urea [cytoplasm]

210. L-valine diffusion extracellular to periplasm
   L-valine [extracellular] <-> L-valine [periplasm]

211. L-valine reversible transport via proton symport, periplasmatic
   H+ [periplasm] + L-valine [periplasm] <-> H+ [cytoplasm] + L-valine [cytoplasm]

Subsystem: Transport, periplasmatic